A KEGG organism pathway
Organism: Pseudomonas mandelii (Prokaryotes > Bacteria > other Gammaproteobacteria > Pseudomonas) (part 9 of 10)
Projected from a reference pathway through KEGG orthologs, so not all of it need apply to this organism.

[Further reactions]
(1R,6S)-1,6-Dihydroxycyclohexa-2,4-diene-1-carboxylate <=> Benzoate. Benzoate + NADPH + H+ + Oxygen <=> (1R,6S)-1,6-Dihydroxycyclohexa-2,4-diene-1-carboxylate + NADP+ (R05622, EC 1.14.12.10). Catalysed by benzoate/toluate 1,2-dioxygenase subunit alpha: OU5_6164; benzoate/toluate 1,2-dioxygenase subunit beta: OU5_6165; benzoate/toluate 1,2-dioxygenase reductase component: OU5_6166.
Formate <=> CO2. Formate + NAD+ <=> H+ + CO2 + NADH (R00519, EC 1.17.1.9). Catalysed by formate dehydrogenase major subunit: OU5_0369, OU5_0370, OU5_4592; formate dehydrogenase iron-sulfur subunit: OU5_0371, OU5_4593; formate dehydrogenase subunit delta: OU5_4591; formate dehydrogenase subunit gamma: OU5_0372, OU5_4594.
Formyl-CoA + Oxalate <=> Oxalyl-CoA + Formate. Formyl-CoA + Oxalate <=> Formate + Oxalyl-CoA (R07290, EC 2.8.3.16). Catalysed by formyl-CoA transferase: OU5_2368.
L-Citrulline <=> L-Arginine. L-Arginine + H2O <=> L-Citrulline + Ammonia (R00552, EC 3.5.3.6). Catalysed by arginine deiminase: arcA (OU5_4898).
4-Guanidinobutanamide <=> 4-Guanidinobutanoate. 4-Guanidinobutanamide + H2O <=> 4-Guanidinobutanoate + Ammonia (R03180, EC 3.5.1.4). Catalysed by amidase: OU5_1078, OU5_4977.
4-Guanidinobutanoate <=> 4-Aminobutanoate. 4-Guanidinobutanoate + H2O <=> 4-Aminobutanoate + Urea (R01990, EC 3.5.3.7). Catalysed by guanidinobutyrase: OU5_1882.
L-Arginine <=> D-Arginine (R00567, EC 5.1.1.10). Catalysed by amino-acid racemase: OU5_0628.
5-Guanidino-2-oxopentanoate <=> 4-Guanidinobutanal. 5-Guanidino-2-oxopentanoate <=> 4-Guanidinobutanal + CO2 (R03178, EC 4.1.1.75). Catalysed by 5-guanidino-2-oxopentanoate decarboxylase: OU5_1976.
4-Guanidinobutanal <=> 4-Guanidinobutanoate. 4-Guanidinobutanal + NAD+ + H2O <=> 4-Guanidinobutanoate + NADH + H+ (R03177, EC 1.2.1.54). Catalysed by 4-guanidinobutyraldehyde dehydrogenase / NAD-dependent aldehyde dehydrogenase: OU5_3622, OU5_5944.
L-Arginine <=> 5-Guanidino-2-oxopentanoate. L-Arginine + Pyruvate <=> 5-Guanidino-2-oxopentanoate + L-Alanine (R08197, EC 2.6.1.84). Catalysed by arginine:pyruvate transaminase: OU5_0567, OU5_1090, OU5_1975.
Indole <=> L-Tryptophan. L-Serine + Indole <=> L-Tryptophan + H2O (R00674, EC 4.2.1.20). Catalysed by tryptophan synthase alpha chain: trpA; tryptophan synthase beta chain: trpB.
3-Dehydroshikimate <=> Shikimate. Shikimate + NAD+ <=> 3-Dehydroshikimate + NADH + H+ (R06847, EC 1.1.1.24). Catalysed by quinate/shikimate dehydrogenase (NAD+): OU5_4277.
Pyridoxal phosphate <=> Pyridoxamine phosphate. Pyridoxamine phosphate + H2O + Oxygen <=> Pyridoxal phosphate + Ammonia + Hydrogen peroxide (R00277, EC 1.4.3.5). Catalysed by pyridoxamine 5'-phosphate oxidase: pdxH.
Pyridoxamine phosphate <=> Pyridoxamine. ATP + Pyridoxamine <=> ADP + Pyridoxamine phosphate (R02493, EC 2.7.1.35). Catalysed by pyridoxine kinase: pdxY.
D-Glucono-1,5-lactone <=> beta-D-Glucose. beta-D-Glucose + NAD+ <=> D-Glucono-1,5-lactone + NADH + H+ (R01520, EC 1.1.1.47). Catalysed by glucose 1-dehydrogenase: OU5_1426.
D-Glucono-1,5-lactone <=> beta-D-Glucose. beta-D-Glucose + NADP+ <=> D-Glucono-1,5-lactone + NADPH + H+ (R01521, EC 1.1.1.47). Catalysed by glucose 1-dehydrogenase: OU5_1426.
D-Glucono-1,5-lactone <=> D-Glucose. D-Glucose + Ubiquinone <=> D-Glucono-1,5-lactone + Ubiquinol (R06620, EC 1.1.5.2). Catalysed by quinoprotein glucose dehydrogenase: gcd (OU5_4692).
D-Gluconic acid <=> 6-Phospho-D-gluconate. ATP + D-Gluconic acid <=> ADP + 6-Phospho-D-gluconate (R01737, EC 2.7.1.12). Catalysed by gluconokinase: OU5_4945.
O-Phospho-L-serine <=> L-Cysteine. O-Phospho-L-serine + Hydrogen sulfide <=> L-Cysteine + Orthophosphate (R07274, EC 2.5.1.47). Catalysed by cysteine synthase: cysK, OU5_2179.
Tryptamine <=> Indole-3-acetaldehyde. Tryptamine + H2O + Oxygen <=> Indole-3-acetaldehyde + Ammonia + Hydrogen peroxide (R02173, EC 1.4.3.4). Catalysed by monoamine oxidase: OU5_3891.
Thymine <=> Thymidine. Thymidine + Orthophosphate <=> Thymine + 2-Deoxy-D-ribose 1-phosphate (R01570, EC 2.4.2.2). Catalysed by purine/pyrimidine-nucleoside phosphorylase: OU5_1502.
dTTP <=> dTMP. dTTP + H2O <=> dTMP + Diphosphate (R11323, EC 3.6.1.9, 3.6.1.-). Catalysed by nucleoside triphosphate diphosphatase: OU5_5078; nucleoside triphosphate pyrophosphatase: OU5_2564.
dTMP <=> Thymine. dTMP + H2O <=> Thymine + 2-Deoxy-D-ribose 1-phosphate (R12956, EC 3.2.2.10). Catalysed by pyrimidine/purine-5'-nucleotide nucleosidase: OU5_6146.
Thymidine <=> dTMP. dTMP + H2O <=> Thymidine + Orthophosphate (R01569, EC 3.1.3.5). Catalysed by 5'-nucleotidase: OU5_1557; 5'/3'-nucleotidase: surE.
7,8-Diaminononanoate <=> 8-Amino-7-(carboxyamino)nonanoate. 7,8-Diaminononanoate + CO2 <=> 8-Amino-7-(carboxyamino)nonanoate (R12933, EC 6.3.3.3). Catalysed by dethiobiotin synthetase: OU5_4004.
3-Hydroxypimeloyl-CoA <=> 3-Oxopimeloyl-CoA. 3-Hydroxypimeloyl-CoA + NAD+ <=> 3-Oxopimeloyl-CoA + NADH + H+ (R05305, EC 1.1.1.35). Catalysed by 3-hydroxyacyl-CoA dehydrogenase / enoyl-CoA hydratase / 3-hydroxybutyryl-CoA epimerase: OU5_5360; 3-hydroxyacyl-CoA dehydrogenase / enoyl-CoA hydratase / 3-hydroxybutyryl-CoA epimerase / enoyl-CoA isomerase: fadB.
3-Oxopimeloyl-CoA <=> Glutaryl-CoA. 3-Oxopimeloyl-CoA + CoA <=> Glutaryl-CoA + Acetyl-CoA (R05586, EC 2.3.1.16). Catalysed by acetyl-CoA acyltransferase: OU5_1739, fadA.
Biotin <=> Biotinyl-5'-AMP. ATP + Biotin <=> Diphosphate + Biotinyl-5'-AMP (R01074, EC 6.3.4.15). Catalysed by BirA family transcriptional regulator, biotin operon repressor / biotin---[acetyl-CoA-carboxylase] ligase: birA (OU5_4080).
Biotinyl-5'-AMP <=> Holo-[carboxylase]. Biotinyl-5'-AMP + Apo-[carboxylase] <=> AMP + Holo-[carboxylase] (R05145, EC 6.3.4.15). Catalysed by BirA family transcriptional regulator, biotin operon repressor / biotin---[acetyl-CoA-carboxylase] ligase: birA.
(S)-Allantoin <=> (R)(-)-Allantoin (R03925, EC 5.1.99.3). Catalysed by allantoin racemase: OU5_5377.
(S)-Ureidoglycolate <=> Urea. (S)-Ureidoglycolate <=> Glyoxylate + Urea (R00776, EC 4.3.2.3). Catalysed by ureidoglycolate lyase: allA (OU5_5321).
Urea <=> Urea-1-carboxylate. ATP + Urea + HCO3- <=> ADP + Orthophosphate + Urea-1-carboxylate (R00774, EC 6.3.4.6). Catalysed by urea/guanidine carboxylase: OU5_0960, OU5_2033.
Urea-1-carboxylate <=> CO2. Urea-1-carboxylate + H2O <=> 2 CO2 + 2 Ammonia (R00005, EC 3.5.1.54). Catalysed by allophanate hydrolase: OU5_2034.
Urea <=> HCO3-. Urea + 2 H2O <=> HCO3- + 2 Ammonia (R13420, EC 3.5.1.5). Catalysed by urease subunit alpha: ureC (OU5_2873); urease subunit beta: ureB (OU5_2872); urease subunit gamma: ureA (OU5_2869).
HCO3- <=> CO2. HCO3- + H+ <=> CO2 + H2O (R10092, EC 4.2.1.1). Catalysed by carbonic anhydrase: OU5_0807, OU5_3365, OU5_4415.
alpha-Maltose 1-phosphate <=> Amylose. alpha-Maltose 1-phosphate + Amylose(n) <=> Orthophosphate + Amylose(n+2) (R09994, EC 2.4.99.16). Catalysed by starch synthase (maltosyl-transferring): OU5_0596.
Starch <=> Dextrin. Starch <=> Dextrin + Maltose (R02112, EC 3.2.1.1). Catalysed by maltose alpha-D-glucosyltransferase / alpha-amylase: OU5_0595.
Maltodextrin <=> Maltose. Maltodextrin + H2O <=> Maltose (R11262, EC 3.2.1.1). Catalysed by maltose alpha-D-glucosyltransferase / alpha-amylase: OU5_0595.
Maltose <=> alpha,alpha-Trehalose (R01557, EC 5.4.99.16). Catalysed by maltose alpha-D-glucosyltransferase / alpha-amylase: OU5_0595.
Maltose <=> D-Glucose. Amylose + n D-Glucose <=> n Maltose (R05196, EC 2.4.1.25). Catalysed by 4-alpha-glucanotransferase: OU5_0581.
S-Adenosyl-L-homocysteine <=> S-Inosyl-L-homocysteine. S-Adenosyl-L-homocysteine + H2O <=> S-Inosyl-L-homocysteine + Ammonia (R00193, EC 3.5.4.28). Catalysed by 5-methylthioadenosine/S-adenosylhomocysteine deaminase: OU5_1723.
Tetrahydrobiopterin <=> 4a-Hydroxytetrahydrobiopterin. L-Phenylalanine + Tetrahydrobiopterin + Oxygen <=> L-Tyrosine + 4a-Hydroxytetrahydrobiopterin (R07211, EC 1.14.16.1). Catalysed by phenylalanine-4-hydroxylase: OU5_5116.
4a-Hydroxytetrahydrobiopterin <=> Dihydrobiopterin. 4a-Hydroxytetrahydrobiopterin <=> Dihydrobiopterin + H2O (R04734, EC 4.2.1.96). Catalysed by 4a-hydroxytetrahydrobiopterin dehydratase: OU5_5115.
Tetrahydrobiopterin <=> 7,8-Dihydrobiopterin. Tetrahydrobiopterin + NADP+ <=> 7,8-Dihydrobiopterin + NADPH + H+ (R11765, EC 1.5.1.3). Catalysed by dihydrofolate reductase: OU5_3804.
O-Acetyl-L-serine <=> S-Sulfo-L-cysteine. O-Acetyl-L-serine + Thiosulfate <=> S-Sulfo-L-cysteine + Acetate (R03132, EC 2.5.1.144). Catalysed by S-sulfo-L-cysteine synthase (O-acetyl-L-serine-dependent): OU5_5075.
Naringenin <=> Naringenin 7-O-beta-D-glucoside. Naringenin 7-O-beta-D-glucoside + H2O <=> Naringenin + beta-D-Glucose (R13081, EC 3.2.1.21). Catalysed by beta-glucosidase: OU5_2120.
Tyramine <=> 4-Hydroxyphenylacetaldehyde. Tyramine + H2O + Oxygen <=> 4-Hydroxyphenylacetaldehyde + Ammonia + Hydrogen peroxide (R02382, EC 1.4.3.4). Catalysed by monoamine oxidase: OU5_3891.
(S)-4-Hydroxymandelonitrile <=> Dhurrin. Dhurrin + H2O <=> (S)-4-Hydroxymandelonitrile + beta-D-Glucose (R10035, EC 3.2.1.21). Catalysed by beta-glucosidase: OU5_2120.
3-Dehydrosphinganine <=> Oxidized ceramide. 3-Dehydrosphinganine + Acyl-CoA <=> Oxidized ceramide + CoA (R13552, EC 2.3.1.-). Catalysed by bacterial ceramide synthase: OU5_1605.
Galactosylceramide <=> Sulfatide. Sulfatide + H2O <=> Galactosylceramide + Sulfate (R04856, EC 3.1.6.1). Catalysed by arylsulfatase: OU5_1064, arsA (OU5_5920).
Reduced FMN <=> FMN. Reduced FMN + NADP+ <=> FMN + NADPH + H+ (R05706, EC 1.5.1.38). Catalysed by FMN reductase: OU5_3752.
Reduced FMN <=> Dimethylbenzimidazole. Reduced FMN + Oxygen <=> Dimethylbenzimidazole + D-Erythrose 4-phosphate + H2O (R09083, EC 1.13.11.79). Catalysed by 5,6-dimethylbenzimidazole synthase: OU5_5263.
Reduced FMN <=> Prenylated FMNH2. Dimethylallyl phosphate + Reduced FMN <=> Prenylated FMNH2 + Orthophosphate (R11225, EC 2.5.1.129). Catalysed by flavin prenyltransferase: ubiX.
Methylamine <=> Formaldehyde. Methylamine + H2O + 2 Amicyanin <=> Formaldehyde + Ammonia + 2 Reduced amicyanin + 2 H+ (R00606, EC 1.4.9.1). Catalysed by quinohemoprotein amine dehydrogenase: OU5_1439.
Formaldehyde <=> Formate. Formaldehyde + NAD+ + H2O <=> Formate + NADH + H+ (R00604, EC 1.2.1.46). Catalysed by glutathione-independent formaldehyde dehydrogenase: fdhA (OU5_3976).
S-(Hydroxymethyl)glutathione <=> S-Formylglutathione. S-(Hydroxymethyl)glutathione + NAD+ <=> S-Formylglutathione + NADH + H+ (R06983, EC 1.1.1.284). Catalysed by S-(hydroxymethyl)glutathione dehydrogenase / alcohol dehydrogenase: adhC.
S-Formylglutathione <=> Formate. S-Formylglutathione + H2O <=> Formate + Glutathione (R00527, EC 3.1.2.12). Catalysed by S-formylglutathione hydrolase: OU5_2272.
5,6,7,8-Tetrahydromethanopterin + Formaldehyde <=> 5,10-Methylenetetrahydromethanopterin. 5,6,7,8-Tetrahydromethanopterin + Formaldehyde <=> 5,10-Methylenetetrahydromethanopterin + H2O (R08058, EC 4.2.1.147). Catalysed by 5,6,7,8-tetrahydromethanopterin hydro-lyase: OU5_6013.
Trimethylamine <=> Trimethylamine N-oxide. Trimethylamine + NADPH + H+ + Oxygen <=> Trimethylamine N-oxide + NADP+ + H2O (R05623, EC 1.14.13.148). Catalysed by trimethylamine monooxygenase: OU5_0413.
D-Galacturonate <=> D-Galactaro-1,5-lactone. D-Galacturonate + NAD+ <=> D-Galactaro-1,5-lactone + NADH + H+ (R10841, EC 1.1.1.203). Catalysed by uronate dehydrogenase: OU5_6132.
Molybdoenzyme molybdenum cofactor <=> Guanylyl molybdenum cofactor. Molybdoenzyme molybdenum cofactor + GTP <=> Guanylyl molybdenum cofactor + Diphosphate (R11581, EC 2.7.7.77). Catalysed by molybdenum cofactor guanylyltransferase: mobA (OU5_1512).
Molybdoenzyme molybdenum cofactor <=> Cytidylyl molybdenum cofactor. Molybdoenzyme molybdenum cofactor + CTP <=> Cytidylyl molybdenum cofactor + Diphosphate (R11582, EC 2.7.7.76). Catalysed by molybdenum cofactor cytidylyltransferase: OU5_1812.
Dopamine <=> 3,4-Dihydroxyphenylacetaldehyde. Dopamine + H2O + Oxygen <=> 3,4-Dihydroxyphenylacetaldehyde + Ammonia + Hydrogen peroxide (R04300, EC 1.4.3.4). Catalysed by monoamine oxidase: OU5_3891.
3-Methoxytyramine <=> 3-Methoxy-4-hydroxyphenylacetaldehyde. 3-Methoxytyramine + H2O + Oxygen <=> 3-Methoxy-4-hydroxyphenylacetaldehyde + Hydrogen peroxide + Ammonia (R04890, EC 1.4.3.4). Catalysed by monoamine oxidase: OU5_3891.
5-Oxoproline <=> L-Glutamate. ATP + 5-Oxoproline + 2 H2O <=> ADP + Orthophosphate + L-Glutamate (R00251, EC 3.5.2.9). Catalysed by 5-oxoprolinase (ATP-hydrolysing) subunit A: OU5_0963, OU5_1942; 5-oxoprolinase (ATP-hydrolysing) subunit B: OU5_1941; 5-oxoprolinase (ATP-hydrolysing) subunit C: OU5_1940.
Propanoate <=> Propanoyl-CoA. ATP + Propanoate + CoA <=> ADP + Orthophosphate + Propanoyl-CoA (R00920, EC 6.2.1.13). Catalysed by acetate---CoA ligase (ADP-forming): OU5_1977.
Propanoate <=> Propanoyl-CoA. ATP + Propanoate + CoA <=> AMP + Diphosphate + Propanoyl-CoA (R00925, EC 6.2.1.1). Catalysed by acetyl-CoA synthetase: OU5_0224, OU5_0535, OU5_4372, OU5_4990.
Propanoate <=> Propanoyl phosphate. ATP + Propanoate <=> ADP + Propanoyl phosphate (R01353, EC 2.7.2.1). Catalysed by acetate kinase: OU5_0231.
myo-Inositol 4-phosphate <=> myo-Inositol. myo-Inositol 4-phosphate + H2O <=> myo-Inositol + Orthophosphate (R01186, EC 3.1.3.25). Catalysed by myo-inositol-1(or 4)-monophosphatase: OU5_4641.
Agmatine <=> N-Carbamoylputrescine. Agmatine + H2O <=> N-Carbamoylputrescine + Ammonia (R01416, EC 3.5.3.12). Catalysed by agmatine deiminase: OU5_0713, OU5_1021, OU5_1024, OU5_3180.
N-Carbamoylputrescine <=> Putrescine. N-Carbamoylputrescine + H2O <=> Putrescine + CO2 + Ammonia (R01152, EC 3.5.1.53). Catalysed by N-carbamoylputrescine amidase: OU5_1023, OU5_3181.
4-Aminobutyraldehyde <=> 4-Aminobutanoate. 4-Aminobutyraldehyde + NADP+ + H2O <=> 4-Aminobutanoate + NADPH + H+ (R01986, EC 1.2.1.3). Catalysed by aldehyde dehydrogenase (NAD+): OU5_0013, OU5_1974, OU5_6057.
4-Aminobutyraldehyde <=> 4-Aminobutanoate. 4-Aminobutyraldehyde + NAD+ + H2O <=> 4-Aminobutanoate + NADH + H+ (R02549, EC 1.2.1.19, 1.2.1.3, 1.2.1.-). Catalysed by aldehyde dehydrogenase (NAD+): OU5_0013, OU5_1974, OU5_6057; aminobutyraldehyde dehydrogenase: OU5_2351, OU5_2358; 4-guanidinobutyraldehyde dehydrogenase / NAD-dependent aldehyde dehydrogenase: OU5_3622, OU5_5944.
Putrescine <=> 4-Aminobutyraldehyde. Putrescine + Pyruvate <=> 4-Aminobutyraldehyde + L-Alanine (R08714, EC 2.6.1.113). Catalysed by putrescine---pyruvate transaminase: OU5_3761, OU5_4251.
L-Noradrenaline <=> 3,4-Dihydroxymandelaldehyde. L-Noradrenaline + H2O + Oxygen <=> 3,4-Dihydroxymandelaldehyde + Ammonia + Hydrogen peroxide (R02532, EC 1.4.3.4). Catalysed by monoamine oxidase: OU5_3891.
3,4-Dihydroxymandelaldehyde <=> L-Adrenaline. L-Adrenaline + H2O + Oxygen <=> 3,4-Dihydroxymandelaldehyde + Methylamine + Hydrogen peroxide (R02919, EC 1.4.3.4). Catalysed by monoamine oxidase: OU5_3891.
L-Metanephrine <=> 3-Methoxy-4-hydroxyphenylglycolaldehyde. L-Metanephrine + H2O + Oxygen <=> 3-Methoxy-4-hydroxyphenylglycolaldehyde + Hydrogen peroxide + Methylamine (R04894, EC 1.4.3.4). Catalysed by monoamine oxidase: OU5_3891.
3,4-Dihydroxymandelaldehyde <=> 3,4-Dihydroxyphenylethyleneglycol. 3,4-Dihydroxyphenylethyleneglycol + NAD+ <=> 3,4-Dihydroxymandelaldehyde + NADH + H+ (R04880, EC 1.1.1.1). Catalysed by S-(hydroxymethyl)glutathione dehydrogenase / alcohol dehydrogenase: adhC; alcohol dehydrogenase, propanol-preferring: OU5_0941; alcohol dehydrogenase: OU5_2107.
L-Normetanephrine <=> 3-Methoxy-4-hydroxyphenylglycolaldehyde. L-Normetanephrine + H2O + Oxygen <=> 3-Methoxy-4-hydroxyphenylglycolaldehyde + Ammonia + Hydrogen peroxide (R04893, EC 1.4.3.4). Catalysed by monoamine oxidase: OU5_3891.
Creatinine <=> Creatine. Creatinine + H2O <=> Creatine (R01884, EC 3.5.2.10). Catalysed by creatinine amidohydrolase: OU5_1125.
Creatinine <=> N-Methylhydantoin. Creatinine + H2O <=> N-Methylhydantoin + Ammonia (R02922, EC 3.5.4.21). Catalysed by cytosine/creatinine deaminase: OU5_1364.
L-Glutamate 5-semialdehyde <=> L-Glutamate. L-Glutamate 5-semialdehyde + NAD+ + H2O <=> L-Glutamate + NADH + H+ (R00245, EC 1.2.1.88). Catalysed by RHH-type transcriptional regulator, proline utilization regulon repressor / proline dehydrogenase / delta 1-pyrroline-5-carboxylate dehydrogenase: OU5_3011.
3'-Phosphoadenylyl sulfate <=> Adenylyl sulfate. 3'-Phosphoadenylyl sulfate + H2O <=> Adenylyl sulfate + Orthophosphate (R00508, EC 3.1.3.7). Catalysed by 3'(2'), 5'-bisphosphate nucleotidase: OU5_3190.
Galactitol <=> D-Tagatose. Galactitol + NAD+ <=> D-Tagatose + NADH + H+ (R02928, EC 1.1.1.16). Catalysed by galactitol 2-dehydrogenase / sorbitol dehydrogenase: polS (OU5_1018).
D-Galactose <=> D-Galactono-1,4-lactone. D-Galactose + NAD+ <=> D-Galactono-1,4-lactone + NADH + H+ (R01094, EC 1.1.1.48). Catalysed by D-galactose 1-dehydrogenase: gal (OU5_1017).
D-Galactose <=> D-Galactono-1,4-lactone. D-Galactose + NADP+ <=> D-Galactono-1,4-lactone + NADPH + H+ (R01097, EC 1.1.1.48). Catalysed by D-galactose 1-dehydrogenase: gal.
sn-Glycerol 3-phosphate <=> Glycerone phosphate. sn-Glycerol 3-phosphate + NAD+ <=> Glycerone phosphate + NADH + H+ (R00842, EC 1.1.1.94). Catalysed by glycerol-3-phosphate dehydrogenase (NAD(P)+): OU5_5087.
sn-Glycerol 3-phosphate <=> Glycerone phosphate. sn-Glycerol 3-phosphate + NADP+ <=> Glycerone phosphate + NADPH + H+ (R00844, EC 1.1.1.94). Catalysed by glycerol-3-phosphate dehydrogenase (NAD(P)+): OU5_5087.
sn-Glycerol 3-phosphate <=> Glycerol. ATP + Glycerol <=> ADP + sn-Glycerol 3-phosphate (R00847, EC 2.7.1.30). Catalysed by glycerol kinase: glpK (OU5_4753).
sn-Glycerol 3-phosphate <=> Glycerone phosphate. sn-Glycerol 3-phosphate + FAD <=> Glycerone phosphate + FADH2 (R00848, EC 1.1.5.3). Catalysed by glycerol-3-phosphate dehydrogenase: OU5_4751.
sn-Glycerol 3-phosphate <=> 1-Acyl-sn-glycerol 3-phosphate. Acyl phosphate + sn-Glycerol 3-phosphate <=> 1-Acyl-sn-glycerol 3-phosphate + Orthophosphate (R12241, EC 2.3.1.275). Catalysed by acyl phosphate:glycerol-3-phosphate acyltransferase: OU5_4031.
1,2-Diacyl-sn-glycerol <=> Phosphatidate. ATP + 1,2-Diacyl-sn-glycerol <=> ADP + Phosphatidate (R02240, EC 2.7.1.107). Catalysed by diacylglycerol kinase (ATP): OU5_2232.
N-Acetyl-D-glucosamine 6-phosphate <=> D-Glucosamine 6-phosphate. N-Acetyl-D-glucosamine 6-phosphate + H2O <=> D-Glucosamine 6-phosphate + Acetate (R02059, EC 3.5.1.25). Catalysed by N-acetylglucosamine-6-phosphate deacetylase: OU5_2392.
3-(Methylthio)propanoate <=> 1,2-Dihydroxy-5-(methylthio)pent-1-en-3-one. 1,2-Dihydroxy-5-(methylthio)pent-1-en-3-one + Oxygen <=> 3-(Methylthio)propanoate + Formate + CO (R07363, EC 1.13.11.53). Catalysed by 1,2-dihydroxy-3-keto-5-methylthiopentene dioxygenase: mtnD.
1-Aminocyclopropane-1-carboxylate <=> 2-Oxobutanoate. 1-Aminocyclopropane-1-carboxylate + H2O <=> 2-Oxobutanoate + Ammonia (R00997, EC 3.5.99.7). Catalysed by 1-aminocyclopropane-1-carboxylate deaminase: OU5_1267.
Ethanolamine <=> Acetaldehyde. Ethanolamine <=> Acetaldehyde + Ammonia (R00749, EC 4.3.1.7). Catalysed by ethanolamine ammonia-lyase large subunit: OU5_4188; ethanolamine ammonia-lyase small subunit: OU5_4187.
CDP-diacylglycerol <=> Phosphatidylglycerophosphate. CDP-diacylglycerol + sn-Glycerol 3-phosphate <=> CMP + Phosphatidylglycerophosphate (R01801, EC 2.7.8.5). Catalysed by CDP-diacylglycerol---glycerol-3-phosphate 3-phosphatidyltransferase: OU5_0123.
Phosphatidylglycerophosphate <=> Phosphatidylglycerol. Phosphatidylglycerophosphate + H2O <=> Phosphatidylglycerol + Orthophosphate (R02029, EC 3.1.3.27). Catalysed by phosphatidylglycerophosphatase A: OU5_4166.
Cardiolipin <=> Phosphatidylglycerol. 2 Phosphatidylglycerol <=> Cardiolipin + Glycerol (R07390, EC 2.7.8.-). Catalysed by cardiolipin synthase A/B: OU5_3493, OU5_4143.
Cardiolipin <=> Phosphatidylglycerol. Phosphatidylglycerol + Phosphatidylethanolamine <=> Cardiolipin + Ethanolamine (R11062, EC 2.7.8.-). Catalysed by cardiolipin synthase C: OU5_3624.
D-Glucose 6-phosphate <=> D-Glucose. ATP + D-Glucose <=> ADP + D-Glucose 6-phosphate (R00299, EC 2.7.1.2). Catalysed by glucokinase: OU5_4906.
D-Glucose 6-phosphate <=> D-Fructose 6-phosphate (R00771, EC 5.3.1.9). Catalysed by glucose-6-phosphate isomerase: pgi.
Glutathione <=> Cys-Gly. Glutathione + H2O <=> Cys-Gly + L-Glutamate (R00494, EC 3.4.19.13). Catalysed by gamma-glutamyltranspeptidase / glutathione hydrolase: OU5_1145, OU5_4433.
Cys-Gly <=> Glycine + L-Cysteine. Cys-Gly + H2O <=> L-Cysteine + Glycine (R00899, EC 3.4.11.1, 3.4.11.2). Catalysed by leucyl aminopeptidase: pepA (OU5_2407); aminopeptidase N: OU5_0660.
Glutathione <=> (5-L-Glutamyl)-L-amino acid. Glutathione + L-Amino acid <=> Cys-Gly + (5-L-Glutamyl)-L-amino acid (R01262, EC 2.3.2.2). Catalysed by gamma-glutamyltranspeptidase / glutathione hydrolase: OU5_1145, OU5_4433.
Glutathione <=> R-S-Glutathione. RX + Glutathione <=> Halide + R-S-Glutathione (R03522, EC 2.5.1.18). Catalysed by glutathione S-transferase: OU5_0646, OU5_0801, OU5_0814, OU5_1827, OU5_3468, OU5_3676, OU5_4858, OU5_4940.
R-S-Glutathione <=> R-S-Cysteinylglycine. R-S-Glutathione + H2O <=> R-S-Cysteinylglycine + L-Glutamate (R03916, EC 2.3.2.2). Catalysed by gamma-glutamyltranspeptidase / glutathione hydrolase: OU5_1145, OU5_4433.
R-S-Cysteinylglycine <=> S-Substituted L-cysteine. R-S-Cysteinylglycine + H2O <=> S-Substituted L-cysteine + Glycine (R04951, EC 3.4.11.1, 3.4.11.2). Catalysed by leucyl aminopeptidase: pepA; aminopeptidase N: OU5_0660.
Glutathione disulfide <=> Glutathione. 2 Glutathione + NADP+ <=> Glutathione disulfide + NADPH + H+ (R00115, EC 1.8.1.7). Catalysed by glutathione reductase (NADPH): gor (OU5_0182).
Glutathione <=> 5-Oxoproline + Cys-Gly. Glutathione <=> Cys-Gly + 5-Oxoproline (R11861, EC 4.3.2.7). Catalysed by glutathione-specific gamma-glutamylcyclotransferase: OU5_3710.
Glutathione disulfide <=> Glutathione. Hydrogen peroxide + 2 Glutathione <=> Glutathione disulfide + 2 H2O (R00274, EC 1.11.1.9). Catalysed by glutathione peroxidase: OU5_1533, OU5_2522, OU5_5274.
L-Fuculose 1-phosphate <=> Glycerone phosphate. L-Fuculose 1-phosphate <=> Glycerone phosphate + (S)-Lactaldehyde (R02262, EC 4.1.2.17). Catalysed by L-fuculose-phosphate aldolase: OU5_2110.
L-Fucose <=> L-Fucono-1,5-lactone. L-Fucose + NAD+ <=> L-Fucono-1,5-lactone + NADH + H+ (R08926, EC 1.1.1.122). Catalysed by D-threo-aldose 1-dehydrogenase: OU5_6061.
Nitroalkane <=> Nitrite. Ethylnitronate + Oxygen + Reduced FMN <=> Acetaldehyde + Nitrite + FMN + H2O (R00025, EC 1.13.12.16). Catalysed by nitronate monooxygenase: OU5_0168, OU5_4071.
Peptide <=> L-Proline. Peptide + H2O <=> L-Proline + Peptide (R00135, EC 3.4.11.5). Catalysed by proline iminopeptidase: OU5_3091.
4-Hydroxy-2-oxoglutarate <=> Glyoxylate. 4-Hydroxy-2-oxoglutarate <=> Pyruvate + Glyoxylate (R00470, EC 4.1.3.42). Catalysed by 2-dehydro-3-deoxyphosphogluconate aldolase / (4S)-4-hydroxy-2-oxoglutarate aldolase: OU5_4919.
L-Asparagine <=> L-Aspartate. L-Asparagine + H2O <=> L-Aspartate + Ammonia (R00485, EC 3.5.1.1, 3.5.1.38). Catalysed by L-asparaginase: OU5_3536; glutamin-(asparagin-)ase: ansB.
Nitrile <=> Ammonia. Nitrile + 2 H2O <=> Carboxylate + Ammonia (R00540, EC 3.5.5.1). Catalysed by nitrilase: OU5_0217, OU5_0983.
L-Asparagine <=> L-Aspartate. ATP + L-Aspartate + L-Glutamine + H2O <=> AMP + Diphosphate + L-Asparagine + L-Glutamate (R00578, EC 6.3.5.4). Catalysed by asparagine synthase (glutamine-hydrolysing): OU5_1743.
ITP <=> IMP. ITP + H2O <=> IMP + Diphosphate (R00720, EC 3.6.1.66). Catalysed by XTP/dITP diphosphohydrolase: OU5_3843; nucleoside triphosphate diphosphatase: OU5_5078.
ITP <=> IDP. ATP + IDP <=> ADP + ITP (R00722, EC 2.7.4.6). Catalysed by nucleoside-diphosphate kinase: ndk.
Ethanol <=> Acetaldehyde. Ethanol + NADP+ <=> Acetaldehyde + NADPH + H+ (R00746, EC 1.1.1.2). Catalysed by alcohol dehydrogenase (NADP+): OU5_1763.
Ethanol <=> Acetaldehyde. Ethanol + NAD+ <=> Acetaldehyde + NADH + H+ (R00754, EC 1.1.1.1). Catalysed by S-(hydroxymethyl)glutathione dehydrogenase / alcohol dehydrogenase: adhC; alcohol dehydrogenase, propanol-preferring: OU5_0941; alcohol dehydrogenase: OU5_2107.
Mannitol <=> D-Fructose. Mannitol + NAD+ <=> D-Fructose + NADH + H+ (R00868, EC 1.1.1.67). Catalysed by mannitol 2-dehydrogenase: OU5_0309.
D-Sorbitol <=> D-Fructose. D-Sorbitol + NAD+ <=> D-Fructose + NADH + H+ (R00875, EC 1.1.1.-). Catalysed by galactitol 2-dehydrogenase / sorbitol dehydrogenase: polS.
D-Ribose <=> D-Ribose 5-phosphate. ATP + D-Ribose <=> ADP + D-Ribose 5-phosphate (R01051, EC 2.7.1.15). Catalysed by ribokinase: OU5_5671, OU5_5759.
ADP-ribose <=> D-Ribose 5-phosphate. ADP-ribose + H2O <=> AMP + D-Ribose 5-phosphate (R01054, EC 3.6.1.13, 3.6.1.-). Catalysed by ADP-ribose diphosphatase: OU5_2963; ADP compounds hydrolase: OU5_3191.
2-Oxosuccinamate <=> Oxaloacetate. 2-Oxosuccinamate + H2O <=> Oxaloacetate + Ammonia (R00348, EC 3.5.1.3). Catalysed by omega-amidase: OU5_4662.
Acyl-[acyl-carrier protein] <=> trans-2,3-Dehydroacyl-[acyl-carrier protein]. Acyl-[acyl-carrier protein] + NADP+ <=> trans-2,3-Dehydroacyl-[acyl-carrier protein] + NADPH + H+ (R01404, EC 1.3.1.10). Catalysed by enoyl-[acyl-carrier protein] reductase I: OU5_0684.
5-Methylcytosine <=> Thymine. 5-Methylcytosine + H2O <=> Thymine + Ammonia (R01411, EC 3.5.4.1). Catalysed by cytosine/creatinine deaminase: OU5_1364.
D-Xylose <=> D-Xylulose (R01432, EC 5.3.1.5). Catalysed by xylose isomerase: xylA.
Cob(I)alamin <=> Cobamide coenzyme. ATP + Cob(I)alamin <=> Triphosphate + Cobamide coenzyme (R01492, EC 2.5.1.17). Catalysed by cob(I)alamin adenosyltransferase: OU5_4860; cob(I)alamin adenosyltransferase: OU5_5261.
2-Amino-2-deoxy-D-gluconate <=> 2-Dehydro-3-deoxy-D-gluconate. 2-Amino-2-deoxy-D-gluconate <=> 2-Dehydro-3-deoxy-D-gluconate + Ammonia (R01544, EC 4.3.1.9). Catalysed by glucosaminate ammonia-lyase: trxB (OU5_2518).
Deoxycytidine <=> dCMP. dCMP + H2O <=> Deoxycytidine + Orthophosphate (R01664, EC 3.1.3.5). Catalysed by 5'-nucleotidase: OU5_1557; 5'/3'-nucleotidase: surE.
Pyridoxal <=> Pyridoxamine. Pyridoxamine + H2O + Oxygen <=> Pyridoxal + Ammonia + Hydrogen peroxide (R01710, EC 1.4.3.5). Catalysed by pyridoxamine 5'-phosphate oxidase: pdxH.
Pyridoxal <=> Pyridoxine. Pyridoxine + Oxygen <=> Pyridoxal + Hydrogen peroxide (R01711, EC 1.4.3.5). Catalysed by pyridoxamine 5'-phosphate oxidase: pdxH.
(R)-S-Lactoylglutathione <=> (R)-Lactate. (R)-S-Lactoylglutathione + H2O <=> Glutathione + (R)-Lactate (R01736, EC 3.1.2.6). Catalysed by hydroxyacylglutathione hydrolase: gloB (OU5_0677), OU5_4492.
2-Keto-D-gluconic acid <=> D-Gluconic acid. D-Gluconic acid + NADP+ <=> 2-Keto-D-gluconic acid + NADPH + H+ (R01739, EC 1.1.1.215). Catalysed by glyoxylate/hydroxypyruvate/2-ketogluconate reductase: OU5_2469.
O-Acetyl-L-homoserine <=> L-Homoserine. Acetyl-CoA + L-Homoserine <=> CoA + O-Acetyl-L-homoserine (R01776, EC 2.3.1.31). Catalysed by homoserine O-acetyltransferase/O-succinyltransferase: OU5_3846.
Quinate <=> 3-Dehydroquinate. Quinate + NAD+ <=> 3-Dehydroquinate + NADH + H+ (R01872, EC 1.1.1.24). Catalysed by quinate/shikimate dehydrogenase (NAD+): OU5_4277.
Imidazole-4-acetaldehyde <=> Imidazole-4-acetate. Imidazole-4-acetaldehyde + NAD+ + H2O <=> Imidazole-4-acetate + NADH + H+ (R04065, EC 1.2.1.3). Catalysed by aldehyde dehydrogenase (NAD+): OU5_0013, OU5_1974, OU5_6057.
N-Methylhistamine <=> Methylimidazole acetaldehyde. N-Methylhistamine + H2O + Oxygen <=> Methylimidazole acetaldehyde + Ammonia + Hydrogen peroxide (R04674, EC 1.4.3.4). Catalysed by monoamine oxidase: OU5_3891.
Mannitol <=> D-Mannitol 1-phosphate. D-Mannitol 1-phosphate + H2O <=> Mannitol + Orthophosphate (R02167, EC 3.1.3.22). Catalysed by mannitol-1-/sugar-/sorbitol-6-phosphatase: OU5_6025.
(S)-Lactaldehyde <=> (S)-Lactate. (S)-Lactaldehyde + NAD+ + H2O <=> (S)-Lactate + NADH + H+ (R01446, EC 1.2.1.22). Catalysed by lactaldehyde dehydrogenase / glycolaldehyde dehydrogenase: aldB, OU5_6020.
Nicotinamide-beta-riboside <=> Nicotinamide D-ribonucleotide. Nicotinamide D-ribonucleotide + H2O <=> Nicotinamide-beta-riboside + Orthophosphate (R02323, EC 3.1.3.5). Catalysed by 5'-nucleotidase: OU5_1557; 5'/3'-nucleotidase: surE.
Nicotinamide D-ribonucleotide <=> NAD+. NAD+ + H2O <=> AMP + Nicotinamide D-ribonucleotide (R00103, EC 3.6.1.22, 3.6.1.9). Catalysed by NAD+ diphosphatase: nudC; nucleoside triphosphate diphosphatase: OU5_5078.
Nicotinamide D-ribonucleotide <=> NAD+. ATP + Nicotinamide D-ribonucleotide <=> Diphosphate + NAD+ (R00137, EC 2.7.7.18). Catalysed by nicotinate-nucleotide adenylyltransferase: OU5_4207.
Nicotinamide D-ribonucleotide <=> Nicotinate D-ribonucleotide. Nicotinamide D-ribonucleotide + H2O <=> Nicotinate D-ribonucleotide + Ammonia (R02322, EC 3.5.1.42). Catalysed by nicotinamide-nucleotide amidase: OU5_2240, OU5_5982.
L-Rhamnonate <=> 2-Dehydro-3-deoxy-L-rhamnonate. L-Rhamnonate <=> 2-Dehydro-3-deoxy-L-rhamnonate + H2O (R03774, EC 4.2.1.90). Catalysed by L-rhamnonate dehydratase: OU5_5645.
Deoxyuridine <=> dUMP. dUMP + H2O <=> Deoxyuridine + Orthophosphate (R02102, EC 3.1.3.5). Catalysed by 5'-nucleotidase: OU5_1557; 5'/3'-nucleotidase: surE.
(R)-S-Lactoylglutathione <=> Methylglyoxal. (R)-S-Lactoylglutathione <=> Glutathione + Methylglyoxal (R02530, EC 4.4.1.5). Catalysed by lactoylglutathione lyase: OU5_0187.

Name of this pathway: Metabolic pathways - Pseudomonas mandelii
KEGG pathway pman01100
